Sphingolipid metabolism in Homo sapiens
Subsystem of blankName (saracardoso/Metabolic_Models), a genome-scale metabolic model of Homo sapiens. It holds 120 reactions and 134 genes.

reaction | equation | compartment | EC | gene rule | PMID
MAR00738 | H+ + palmitoyl-CoA + serine → 3-dehydrosphinganine + CO2 + CoA | cytosol | 2.3.1.50 | SPTLC1 and SPTLC2 and SPTLC3 | 17023427, 9363775, 17331073, 11242114, 10722674, 12704216, 1317856
MAR00741 | 3-dehydrosphinganine + H+ + NADPH → NADP+ + sphinganine | cytosol | 1.1.1.102 | KDSR | 15328338, 1317856
MAR00744 | ATP + sphinganine → ADP + H+ + sphinganine-1-phosphate | cytosol | 2.7.1.91 | SPHK2 or DBP or SPHK1 | 10947957, 10751414, 10802064, 11410609, 2061324
MAR00746 | H2O + sphinganine-1-phosphate → Pi + sphinganine | cytosol | 3.1.3.4 | PLPP1 or LPIN2 or LPIN3 or LPIN1 or PLPP2 or PLPP3 | 12411432, 12815058, 7575445
MAR00750 | sphinganine + acyl-CoA pool → CoA + dihydroceramide pool + H+ | cytosol | 2.3.1.24 | CERS4 or CERS5 or CERS2 or CERS3 or CERS6 or CERS1 | 16793762, 16100120, 18165233, 1317856, 9655376 Closed in the default model.
MAR00753 | dihydroceramide pool + H2O ⇌ sphinganine + fatty acid pool | cytosol | 3.5.1.23 | ACER3 or ASAH1 or ACER1 or ACER2 or ASAH2 | 12133002, 4475632, 5810070
MAR00754 | dihydroceramide pool + H+ + NADPH + O2 → ceramide pool + 2 H2O + NADP+ | cytosol | 1.14.-.- | DEGS1 or DEGS2 | 11937514, 9188692, 16137923, 9312549, 9677340, 8449895, 10880336, 10722759, 11937514, 8449895, 11937514, 10722759, 11937514, 8449895, 10880336, 10722759, 10880336
MAR00736 | ceramide pool + PC-LD pool → 1,2-diacylglycerol-LD-PC pool + SM pool | cytosol | 2.7.8.27 | SGMS2 or SGMS1 | 17449912, 14685263, 19233134, 4339164, 4817756, 17982138
MAR00795 | H2O + SM pool → ceramide pool + H+ + phosphocholine | cytosol | 3.1.4.12 | SMPD3 or SMPD2 or SMPD4 or SMPD1 or ENPP7 | 10823942, 12885774, 37279
MAR00758 | ceramide pool + CoA + H+ → sphingosine + acyl-CoA pool | cytosol | 2.3.1.24 | CERS4 or CERS5 or CERS2 or CERS3 or CERS6 or CERS1 | 17713573, 1317856, 9655376
MAR00773 | ATP + sphingosine → ADP + H+ + sphingosine-1-phosphate | cytosol | 2.7.1.91 | SPHK2 or DBP or SPHK1 | 10947957, 10751414, 10802064, 11410609, 2061324
MAR00775 | H2O + sphingosine-1-phosphate → Pi + sphingosine | cytosol | 3.1.3.4 | PLPP1 or LPIN2 or LPIN3 or LPIN1 or PLPP2 or PLPP3 | 9705349 Closed in the default model.
MAR00779 | sphingosine-1-phosphate → ethanolamine-phosphate + hexadecenal | cytosol | 4.1.2.27 | SGPL1 | 18558101, 11018465, 2061324, 5432798
MAR00748 | ethanolamine-phosphate + hexadecanal → sphinganine-1-phosphate | cytosol | 4.1.2.27 | SGPL1 | 8558101, 11018465, 2061324, 5432798
MAR00781 | H+ + hexadecenal + NADPH → hexadecanal + NADP+ | cytosol | 1.3.1.27 | - | -
MAR00760 | ATP + ceramide pool → ADP + ceramide-1P pool + H+ | cytosol | 2.7.1.138 | CERK | 11956206
MAR00767 | ceramide-1P pool + H2O → ceramide pool + Pi | cytosol | 3.1.3.4 | PLPP1 or LPIN2 or PLPPR2 or PLPPR4 or PLPPR3 or LPIN3 or LPIN1 or PLPP2 or PLPP5 or PLPP3 or PLPP4 | 8403799
MAR00761 | ceramide pool + UDP-glucose → glucosylceramide pool + H+ + UDP | cytosol | 2.4.1.80 | UGCG | 10856719
MAR00762 | glucosylceramide pool + H2O → ceramide pool + glucose | cytosol | 3.2.1.45 | GBA2 or GBA1 or GBA3 | 12133002, 4475632, 5810070
MAR08245 | H2O + SM pool → sphingosylphosphorylcholine + fatty acid pool | cytosol | - | - | - Closed in the default model.
MAR08246 | H2O + sphingosylphosphorylcholine → H+ + phosphocholine + sphingosine | cytosol | 3.1.4.12 | SMPD3 or SMPD2 or SMPD4 or SMPD1 or ENPP7 | -
MAR08219 | dihydroceramide pool + NADP+ → ceramide pool + H+ + NADPH | cytosol | - | DEGS1 or DEGS2 | -
MAR08220 | dihydroceramide pool + FAD → ceramide pool + FADH2 | cytosol | - | DEGS1 or DEGS2 | -
RE2675C | dihydroceramide pool + H+ + NADH + O2 → ceramide pool + 2 H2O + NAD+ | cytosol | - | - | 10722759, 10880336, 11937514, 8449895 Closed in the default model.
MAR00763 | CDP-choline + ceramide pool ⇌ CMP + H+ + SM pool | endoplasmic reticulum | 2.7.8.3 | - | 10856719, 13610834
MAR00783 | H2O + sphingosine-1-phosphate → Pi + sphingosine | extracellular | 3.1.3.4 | PLPP1 or PLPP2 or PLPP3 | 9705349 Closed in the default model.
MAR08147 | glucosylceramide pool + UDP-galactose → H+ + LacCer pool + UDP | Golgi apparatus | 2.4.1.- | B3GNT3 | - Closed in the default model.
MAR08148 | LacCer pool + UDP-galactose → globotriaosylceramide + H+ + UDP | Golgi apparatus | 2.4.1.228 | A4GALT | -
MAR08149 | globotriaosylceramide + UDP-N-acetyl-D-galactosamine → globoside + H+ + UDP | Golgi apparatus | 2.4.1.79 | B3GALNT1 | -
MAR08150 | globoside + UDP-galactose → galactosylgloboside + H+ + UDP | Golgi apparatus | 2.4.1.- | B3GALT5 | -
MAR08151 | galactosylgloboside + UDP-N-acetylglucosamine → glcnac-gal-globoside + H+ + UDP | Golgi apparatus | 2.4.1.- | B3GNT3 | - Closed in the default model.
MAR08152 | glcnac-gal-globoside + UDP-galactose → gal-glcnac-gal-globoside + H+ + UDP | Golgi apparatus | 2.4.1.- | B3GNT3 | - Closed in the default model.
MAR08155 | CMP-N-acetylneuraminate + galactosylgloboside → CMP + H+ + sialyl-galactosylgloboside | Golgi apparatus | 2.4.99.4 | ST3GAL1 or ST3GAL4 or ST3GAL2 | -
MAR08156 | CMP-N-acetylneuraminate + sialyl-galactosylgloboside → CMP + H+ + sialyl(1,3)-sialyl(2,6)-galactosylgloboside | Golgi apparatus | 2.4.99.- | ST6GALNAC2 | - Closed in the default model.
MAR08159 | CMP-N-acetylneuraminate + sialyl-galactosylgloboside → CMP + H+ + sialyl(2,3)-sialyl(2,6)-galactosylgloboside | Golgi apparatus | 2.4.99.- | ST6GALNAC2 | - Closed in the default model.
MAR08162 | CMP-N-acetylneuraminate + sialyl-galactosylgloboside → CMP + disialylgalactosylgloboside + H+ | Golgi apparatus | 2.4.99.8 | ST8SIA1 | -
MAR08221 | galactosylgloboside + GDP-L-fucose → fucosyl-galactosylgloboside + GDP + H+ | Golgi apparatus | 2.4.1.69 | FUT1 or FUT2 | - Closed in the default model.
MAR08194 | globoside + N-acetylgalactosamine → beta-GalNAc-globoside + H2O | Golgi apparatus | 2.4.1.- | B3GNT3 | - Closed in the default model.
MAR08198 | globoside + UDP-N-acetyl-D-galactosamine → alpha-GalNAc-globoside + H+ + UDP | Golgi apparatus | 2.4.1.88 | GBGT1 | -
MAR08249 | globotriaosylceramide + UDP-galactose → galthcrm heparan sulfate + H+ + UDP | Golgi apparatus | 2.4.1.- | B3GNT3 | - Closed in the default model.
MAR08250 | galthcrm heparan sulfate + UDP-galactose → galgalthcrm heparan sulfate + H+ + UDP | Golgi apparatus | 2.4.1.- | B3GNT3 | - Closed in the default model.
MAR08251 | galgalthcrm heparan sulfate + UDP-galactose → galgalgalthcrm heparan sulfate + H+ + UDP | Golgi apparatus | 2.4.1.- | B3GNT3 | - Closed in the default model.
MAR08165 | LacCer pool + UDP-N-acetyl-D-galactosamine → GA2 + H+ + UDP | Golgi apparatus | 2.4.1.92 | B4GALNT1 | - Closed in the default model.
MAR08166 | GA2 + UDP-galactose → GA1 + H+ + UDP | Golgi apparatus | 2.4.1.62 | B3GALT4 | -
MAR08167 | CMP-N-acetylneuraminate + GA1 → CMP + GM1b + H+ | Golgi apparatus | 2.4.99.4 | ST3GAL1 or ST3GAL4 or ST3GAL2 | -
MAR08168 | CMP-N-acetylneuraminate + GM1b → CMP + GD1alpha + H+ | Golgi apparatus | 2.4.99.-, 2.4.99.7 | ST6GALNAC5 or ST6GALNAC4 or ST6GALNAC6 or ST6GALNAC3 | - Closed in the default model.
MAR08169 | CMP-N-acetylneuraminate + GD1alpha → CMP + GT1aalpha + H+ | Golgi apparatus | 2.4.99.- | ST6GALNAC2 | - Closed in the default model.
MAR08170 | CMP-N-acetylneuraminate + GT1aalpha → CMP + GQ1balpha + H+ | Golgi apparatus | 2.4.99.- | ST6GALNAC2 | -
MAR08171 | CMP-N-acetylneuraminate + GM1b → CMP + GD1c + H+ | Golgi apparatus | 2.4.99.- | ST8SIA5 | 9199191
MAR08172 | CMP-N-acetylneuraminate + GA2 → CMP + GM2alpha + H+ | Golgi apparatus | 2.4.99.- | ST6GALNAC2 | - Closed in the default model.
MAR08173 | GM2alpha + UDP-galactose → GM1alpha + H+ + UDP | Golgi apparatus | 2.4.1.- | B3GNT3 | - Closed in the default model.
MAR08174 | CMP-N-acetylneuraminate + GM1alpha → CMP + GD1beta + H+ | Golgi apparatus | 2.4.99.- | ST6GALNAC2 | - Closed in the default model.
MAR08184 | CMP-N-acetylneuraminate + LacCer pool → CMP + GM3 + H+ | Golgi apparatus | 2.4.99.9 | ST3GAL5 | -
MAR08179 | CMP-N-acetylneuraminate + GM3 → CMP + GD3 + H+ | Golgi apparatus | - | ST8SIA1 | -
MAR08180 | CMP-N-acetylneuraminate + GD3 → CMP + GT3 + H+ | Golgi apparatus | 2.4.99.- | ST8SIA5 | 9199191
MAR08192 | GT3 + UDP-N-acetyl-D-galactosamine → GT2 + H+ + UDP | Golgi apparatus | 2.4.1.92 | B4GALNT1 | -
MAR08187 | GT2 + UDP-galactose → GT1c + H+ + UDP | Golgi apparatus | 2.4.1.62 | B3GALT4 | -
MAR08176 | CMP-N-acetylneuraminate + GT1c → CMP + GQ1c + H+ | Golgi apparatus | 2.4.99.- | ST6GALNAC2 | -
MAR08177 | CMP-N-acetylneuraminate + GQ1c → CMP + GP1c + H+ | Golgi apparatus | 2.4.99.- | ST8SIA5 | 1606358 Closed in the default model.
MAR08183 | CMP-N-acetylneuraminate + GQ1c → CMP + GP1calpha + H+ | Golgi apparatus | 2.4.99.- | ST8SIA5 | -
MAR08228 | acetyl-CoA + GT3 → 9-O-acetylated-GT3 + CoA | Golgi apparatus | - | SLC33A1 | -
MAR08191 | GD3 + UDP-N-acetyl-D-galactosamine → GD2 + H+ + UDP | Golgi apparatus | 2.4.1.92 | B4GALNT1 | -
MAR08186 | GD2 + UDP-galactose → GD1b + H+ + UDP | Golgi apparatus | 2.4.1.62 | B3GALT4 | -
MAR08189 | CMP-N-acetylneuraminate + GD1b → CMP + GT1b + H+ | Golgi apparatus | 2.4.99.4 | ST3GAL1 or ST3GAL4 or ST3GAL2 | -
MAR08178 | CMP-N-acetylneuraminate + GT1b → CMP + GQ1balpha + H+ | Golgi apparatus | 2.4.99.- | ST6GALNAC6 | -
MAR08181 | CMP-N-acetylneuraminate + GT1b → CMP + GQ1b + H+ | Golgi apparatus | 2.4.99.- | ST8SIA5 | 9199191 Closed in the default model.
MAR08226 | acetyl-CoA + GD3 → 9-O-acetylated-GD3 + CoA | Golgi apparatus | - | SLC33A1 | -
MAR08190 | GM3 + UDP-N-acetyl-D-galactosamine → GM2 + H+ + UDP | Golgi apparatus | 2.4.1.92 | B4GALNT1 | - Closed in the default model.
MAR08185 | GM2 + UDP-galactose → GM1 + H+ + UDP | Golgi apparatus | 2.4.1.62 | B3GALT4 | -
MAR08188 | CMP-N-acetylneuraminate + GM1 → CMP + GD1a + H+ | Golgi apparatus | 2.4.99.4 | ST3GAL1 or ST3GAL4 or ST3GAL2 | -
MAR08175 | CMP-N-acetylneuraminate + GD1a → CMP + GT1aalpha + H+ | Golgi apparatus | 2.4.99.- | ST6GALNAC6 | -
MAR08182 | CMP-N-acetylneuraminate + GD1a → CMP + GT1a + H+ | Golgi apparatus | 2.4.99.- | ST8SIA5 | 9199191 Closed in the default model.
MAR08197 | beta-GalNAc-globoside + H+ + UDP → globoside + UDP-N-acetyl-D-galactosamine | lysosome | - | - | - Closed in the default model.
MAR08201 | alpha-GalNAc-globoside + H+ + UDP → globoside + UDP-N-acetyl-D-galactosamine | lysosome | 3.2.1.49 | NAGA | -
MAR00786 | H2O + LacCer pool → galactose + glucosylceramide pool | lysosome | 3.2.1.23 | LCT and GLB1L and GLB1 and TMPPE | - Closed in the default model.
MAR08206 | D-galactosyl-N-acylsphingosine + PAPS → H+ + PAP + sulfatide galactocerebroside | Golgi apparatus | 2.8.2.11 | GAL3ST1 | -
MAR08209 | H2O + sulfatide galactocerebroside → D-galactosyl-N-acylsphingosine + H+ + sulfate | lysosome | - | ARSA | -
MAR08210 | D-galactosyl-N-acylsphingosine + H2O → ceramide pool + galactose | lysosome | 3.2.1.46 | GALC | -
MAR08211 | ceramide pool + H2O → sphingosine + fatty acid pool | lysosome | - | ASAH1 | -
MAR08212 | digalactosylceramide + PAPS → digalactosylceramidesulfate + H+ + PAP | Golgi apparatus | 2.8.2.11 | GAL3ST1 | - Closed in the default model.
MAR08217 | digalactosylceramide + H2O → D-galactosyl-N-acylsphingosine + galactose | lysosome | 3.2.1.22 | GLA | -
MAR08224 | acetyl-CoA + GD3 → 9-O-acetylated-GD3 + CoA | cytosol | - | SLC33A1 | -
MAR08227 | acetyl-CoA + GT3 → 9-O-acetylated-GT3 + CoA | cytosol | - | SLC33A1 | -
MAR08233 | H2O + sphinganine-1-phosphate → Pi + sphinganine | endoplasmic reticulum | 3.1.3.- | SGPP1 | -
MAR08235 | H2O + sphingosine-1-phosphate → Pi + sphingosine | endoplasmic reticulum | 3.1.3.- | SGPP1 | -
MAR08238 | H2O + sphingosine-1-phosphate → ethanolamine-phosphate + H+ + palmitate | endoplasmic reticulum | 4.1.2.27 | SGPL1 | -
MAR08248 | ceramide pool + UDP-glucose → glucosylceramide pool + H+ + UDP | endoplasmic reticulum | 2.4.1.80 | UGCG | -
MAR00765 | glucosylceramide pool + UDP-galactose → H+ + LacCer pool + UDP | endoplasmic reticulum | 2.4.1.- | GLT8D1 or B4GALT7 or PIGV or PIGB or POMGNT1 or B4GALT1 or UGGT2 or GALNTL5 or GALNT7 or B4GALT2 or A4GNT or B4GALT6 or PIGZ or GLT8D2 or B4GALT4 or GCNT7 or STT3A or UGGT1 or B4GALNT3 or PIGM or OGT or GBGT1 or B3GNT7 or B4GALT5 or B4GALT3 or B3GALT2 or B3GALNT2 or POGLUT1 or STT3B or B4GALNT2 or MGAT5B or B3GNT2 or B3GALT1 or FUT9 or POFUT3 or QTGAL or B3GNT4 or B3GNT5 or B3GNT8 or B3GNT3 or FUT7 or B4GALNT4 or B3GALT5 or B3GLCT or ALG1L1P or FUT4 or POFUT4 or B3GNT6 or GLT6D1 or MGAT4D or B3GNT9 or ALG1L2 | 10856719
Beta-1, 4 N-Acetylgalactosaminyltransferase | UDP-N-acetyl-D-galactosamine + Galactosyl Glucosyl Ceramide → GA2 + H+ + UDP | Golgi apparatus | 2.4.1.92 | B4GALNT1 | 1601877, 8702839
Beta-Galactosidase, Lysosomal | H2O + Ganglioside Gm1 → galactose + GM2 | lysosome | - | CTSA or GALNS or GLB1 or GM2A or PSAP or NEU1 | -
Hexosaminidase A, Lysosomal | GM2 + H2O → GM3 + N-acetylgalactosamine | lysosome | - | HEXB and GM2A and HEXA | -
Sialidase, Lysosomal (Neu1) | GM3 + H2O → N-acetylneuraminate + Galactosyl Glucosyl Ceramide | lysosome | - | CTSA and GALNS and GLB1 and NEU1 | -
Beta-Galactosidase, Lysosomal | H2O + GA1 → galactose + GA2 | lysosome | - | CTSA or GALNS or GLB1 or GM2A or PSAP or NEU1 | -
Hexosaminidase A;Lysosomal Or Hexosaminidase B;Lysosomal | H2O + GA2 → N-acetylgalactosamine + Galactosyl Glucosyl Ceramide | lysosome | - | (HEXB and GM2A and HEXA) or (HEXB and GM2A) | -
Beta-Galactosidase, Lysosomal | H2O + GD1b → galactose + GD2 | lysosome | - | GLB1 | -
Hexosaminidase A, Lysosomal | H2O + GD2 → N-acetylgalactosamine + GD3 | lysosome | - | HEXB and HEXA | -
Alpha-Galactosidase, Lysosomal | globotriaosylceramide + H2O → galactose + Galactosyl Glucosyl Ceramide | lysosome | - | GLA and PSAP | -
Sialidase, Cytosol (Neu2) | GD1a + H2O → N-acetylneuraminate + Ganglioside Gm1 | cytosol | - | NEU2 | - Closed in the default model.
Sialidase, Cytosol (Neu2) | H2O + Ganglioside Gm1 → GA1 + N-acetylneuraminate | cytosol | - | NEU2 | -
Sialidase, Cytosol (Neu2) | GD1b + H2O → N-acetylneuraminate + Ganglioside Gm1 | cytosol | - | NEU2 | -
Sialidase, Plasma Membrane (Neu3) | GD1c + H2O → N-acetylneuraminate + GM1b | extracellular | - | - | -
Sialidase, Plasma Membrane (Neu3) | H2O + GM1b → N-acetylneuraminate + GA1 | extracellular | - | NEU3 | -
Sialidase, Plasma Membrane (Neu3) | H2O + GD1a → N-acetylneuraminate + Ganglioside Gm1 | extracellular | - | NEU3 | -
Sialidase, Plasma Membrane (Neu3) | GQ1b + H2O → N-acetylneuraminate + GT1b | extracellular | - | NEU3 | -
Sialidase, Plasma Membrane (Neu3) | H2O + GT1b → N-acetylneuraminate + GD1b | extracellular | - | NEU3 | -
Sialidase, Plasma Membrane (Neu3) | H2O + GD1b → N-acetylneuraminate + Ganglioside Gm1 | extracellular | - | NEU3 | -
Sialidase, Plasma Membrane (Neu3) | H2O + GD2 → GM2 + N-acetylneuraminate | extracellular | - | NEU3 | -
Hexosaminidase A, Plasma Membrane | H2O + GM2 → N-acetylgalactosamine + GM3 | extracellular | - | HEXB and GM2A and HEXA | -
Sialidase, Plasma Membrane (Neu3) | H2O + GM3 → N-acetylneuraminate + Galactosyl Glucosyl Ceramide | extracellular | - | NEU3 | -
Beta-Galactosidase, Plasma Membrane | H2O + Galactosyl Glucosyl Ceramide → galactose + glucosylceramide pool | extracellular | - | GLB1 | -
MAR00766 | galactose + glucosylceramide pool → H2O + LacCer pool | extracellular | 3.2.1.23 | LCT or GLB1L or GLB1 | 12133002, 4475632, 5810070
Beta-Glucosidase, Plasma Membrane (Gba2) | glucosylceramide pool + H2O → glucose + ceramide pool | extracellular | - | GBA2 | -
Ceramide Diffusion | ceramide pool [extracellular] → ceramide pool [cytosol] | several | - | - | - Closed in the default model.
Sphingomyelin Synthase 2 | PC-LD pool + ceramide pool → SM pool + 1,2-diacylglycerol-LD-PC pool | extracellular | - | SGMS2 | -
Alpha-N-Acetylneuraminate Alpha-2, 8-Sialyltransferase | GM3 + CMP-N-acetylneuraminate → CMP + H+ + GD3 | extracellular | - | ST8SIA4 | -
Sialidase, Plasma Membrane (Neu3) | H2O + GD3 → N-acetylneuraminate + GM3 | extracellular | - | NEU3 | -
MAR00735 | ceramide pool + PC-LD pool → SM pool + 1,2-diacylglycerol-LD-PC pool | Golgi apparatus | 2.7.8.27 | SGMS2 or SGMS1 | 17449912, 14976195, 14685263, 4339164, 4817756
MAR08242 | H2O + SM pool → ceramide pool + H+ + phosphocholine | Golgi apparatus | 3.1.4.12 | SMPD3 | -
Sphingomyelin Synthase | ceramide pool + PC-LD pool → SM pool + 1,2-diacylglycerol-LD-PC pool | nucleus | - | - | -
Neutral Sphingomyelinase | H2O + SM pool → H+ + ceramide pool + phosphocholine | nucleus | - | SMPD3 | -

Genes: SGMS2, SGMS1, SPTLC1, SPTLC2, SPTLC3, KDSR, SPHK2, DBP, SPHK1, PLPP1, LPIN2, LPIN3, LPIN1, PLPP2, PLPP3, SGPL1, CERS4, CERS5, CERS2, CERS3, CERS6, CERS1, ACER3, ASAH1, ACER1, ACER2, ASAH2, DEGS1, DEGS2, CERK, UGCG, GBA2, GBA1, GBA3, GLT8D1, B4GALT7, PIGV, PIGB, POMGNT1, B4GALT1, UGGT2, GALNTL5, GALNT7, B4GALT2, A4GNT, B4GALT6, PIGZ, GLT8D2, B4GALT4, GCNT7, STT3A, UGGT1, B4GALNT3, PIGM, OGT, GBGT1, B3GNT7, B4GALT5, B4GALT3, B3GALT2, B3GALNT2, POGLUT1, STT3B, B4GALNT2, MGAT5B, B3GNT2, B3GALT1, FUT9, POFUT3, QTGAL, B3GNT4, B3GNT5, B3GNT8, B3GNT3, FUT7, B4GALNT4, B3GALT5, B3GLCT, ALG1L1P, FUT4, POFUT4, B3GNT6, GLT6D1, MGAT4D, B3GNT9, ALG1L2, LCT, GLB1L, GLB1, PLPPR2, PLPPR4, PLPPR3, PLPP5, PLPP4, SMPD3, SMPD2, SMPD4, SMPD1, ENPP7, A4GALT, B3GALNT1, ST3GAL1, ST3GAL4, ST3GAL2, ST6GALNAC2, ST8SIA1, B4GALNT1, B3GALT4, ST6GALNAC5, ST6GALNAC4, ST6GALNAC6, ST6GALNAC3, ST8SIA5, ST3GAL5, NAGA, TMPPE, GAL3ST1, ARSA, GALC, GLA, FUT1, FUT2, SLC33A1, SGPP1, CTSA, GALNS, GM2A, PSAP, NEU1, HEXB, HEXA, NEU2, NEU3, ST8SIA4